Arnold2014_WT_Cntl_Loopless_100220 (HAHerrmann/FluxSamplingCol0Fum2): biomass reaction
Organism: Arabidopsis thaliana
4 reactions.

- Cysteine + Isoleucine + Tyrosine + Serine + Glutamine + Aspartate + Histidine + Methionine + Threonine + Lysine + Tryptophan + Arginine + Alanine + Glycine + Asparagine + Proline + Leucine + Valine + Phenylalanine + Glutamate → in the cytosol. Amino acid composition, no gene assigned.
- 0.49638 Cytidine triphosphate [cytosol] + 132.782 Serine [cytosol] + 27.9121 Cysteine [cytosol] + 227.347 Starch, X+2 glucose units [chloroplast] + 15.0859 Tryptophan [cytosol] + 0.68091 2-Deoxyadenosine 5-triphosphate [cytosol] + 245.77 Glycine [cytosol] + 142.422 Leucine [cytosol] + 80.5717 Isoleucine [cytosol] + 1.30199 Succinate [mitochondrion] + 0.15305 GABA, 4-Aminobutyrate [cytosol] + 42.3346 Tyrosine [cytosol] + 29.8197 Histidine [cytosol] + 45.3982 Sucrose [cytosol] + 1.15818 Trehalose [cytosol] + 0.37141 2-Deoxyguanosine 5-triphosphate [cytosol] + 61.8204 Asparagine [cytosol] + 77.5839 Fumarate [mitochondrion] + 90.6841 Aspartate [cytosol] + 363.883 Cellulose, 2 repeat units [cytosol] + 103.376 Glutamate [cytosol] + 2.27742 Maltose [cytosol] + 64.1977 Arginine [cytosol] + 125.429 Threonine [cytosol] + 5.53164 Urea [mitochondrion] + 0.58559 ATP [cytosol] + 0.61307 Uridine triphosphate [cytosol] + 14.7742 Fructose [cytosol] + 45.7267 Glutamine [cytosol] + 0.40366 2-Deoxycytidine 5-triphosphate [cytosol] + 0.31189 Shikimate [chloroplast] + 96.8832 Proline [cytosol] + 38.112 Malate [mitochondrion] + 30.3798 Methionine [cytosol] + 92.8976 Lysine [cytosol] + 207.461 Alanine [cytosol] + 779.97 Malonyl-acyl-carrier-protein [chloroplast] + 0.40478 Guanosine triphosphate [cytosol] + 0.69281 2-Deoxythymidine 5-triphosphate [cytosol] + 131.213 Valine [cytosol] + 14.6073 Ornithine [chloroplast] + 59.6508 Phenylalanine [cytosol] + 33.8494 Glucose [cytosol] → 779.97 Acyl-carrier protein [chloroplast] + 2673.89 H+, proton [chloroplast]. Carbon limiting biomass, no gene assigned.
- 0.52628 Cytidine triphosphate [cytosol] + 224.023 Serine [cytosol] + 47.3624 Cysteine [cytosol] + 335.543 Starch, X+2 glucose units [chloroplast] + 26.6481 Tryptophan [cytosol] + 0.72193 2-Deoxyadenosine 5-triphosphate [cytosol] + 415.158 Glycine [cytosol] + 241.743 Leucine [cytosol] + 136.842 Isoleucine [cytosol] + 1.62992 Succinate [mitochondrion] + 0.58323 GABA, 4-Aminobutyrate [cytosol] + 71.7365 Tyrosine [cytosol] + 50.5994 Histidine [cytosol] + 87.0151 Sucrose [cytosol] + 2.82436 Trehalose [cytosol] + 0.39378 2-Deoxyguanosine 5-triphosphate [cytosol] + 110.85 Asparagine [cytosol] + 11.5874 Fumarate [mitochondrion] + 154.489 Aspartate [cytosol] + 363.883 Cellulose, 2 repeat units [cytosol] + 176.895 Glutamate [cytosol] + 5.37965 Maltose [cytosol] + 142.535 Arginine [cytosol] + 204.616 Threonine [cytosol] + 10.3653 Urea [mitochondrion] + 0.62086 ATP [cytosol] + 0.65 Uridine triphosphate [cytosol] + 10.6691 Fructose [cytosol] + 84.1204 Glutamine [cytosol] + 0.42798 2-Deoxycytidine 5-triphosphate [cytosol] + 0.19059 Shikimate [chloroplast] + 164.003 Proline [cytosol] + 10.8986 Malate [mitochondrion] + 51.8182 Methionine [cytosol] + 159.107 Lysine [cytosol] + 351.016 Alanine [cytosol] + 826.957 Malonyl-acyl-carrier-protein [chloroplast] + 0.42916 Guanosine triphosphate [cytosol] + 0.73455 2-Deoxythymidine 5-triphosphate [cytosol] + 222.618 Valine [cytosol] + 9.64682 Ornithine [chloroplast] + 101.656 Phenylalanine [cytosol] + 23.5392 Glucose [cytosol] → 826.957 Acyl-carrier protein [chloroplast] + 5581.92 H+, proton [chloroplast]. Nitrogen limiting biomass, no gene assigned. Closed in the default model.
- 0.49638 Cytidine triphosphate [cytosol] + 147.499 Serine [cytosol] + 31.1176 Cysteine [cytosol] + 294.862 Starch, X+2 glucose units [chloroplast] + 16.871 Tryptophan [cytosol] + 0.68091 2-Deoxyadenosine 5-triphosphate [cytosol] + 273.483 Glycine [cytosol] + 158.771 Leucine [cytosol] + 89.8269 Isoleucine [cytosol] + 0.98709 Succinate [mitochondrion] + 0.09401 GABA, 4-Aminobutyrate [cytosol] + 47.0292 Tyrosine [cytosol] + 33.2443 Histidine [cytosol] + 30.6684 Sucrose [cytosol] + 0.57736 Trehalose [cytosol] + 0.37141 2-Deoxyguanosine 5-triphosphate [cytosol] + 70.5431 Asparagine [cytosol] + 67.2073 Fumarate [mitochondrion] + 101.038 Aspartate [cytosol] + 363.883 Cellulose, 2 repeat units [cytosol] + 116.394 Glutamate [cytosol] + 2.60958 Maltose [cytosol] + 74.6825 Arginine [cytosol] + 136.683 Threonine [cytosol] + 2.84043 Urea [mitochondrion] + 0.58559 ATP [cytosol] + 0.61307 Uridine triphosphate [cytosol] + 12.0349 Fructose [cytosol] + 51.2643 Glutamine [cytosol] + 0.40366 2-Deoxycytidine 5-triphosphate [cytosol] + 0.37924 Shikimate [chloroplast] + 108.037 Proline [cytosol] + 50.9964 Malate [mitochondrion] + 33.615 Methionine [cytosol] + 103.594 Lysine [cytosol] + 230.671 Alanine [cytosol] + 779.97 Malonyl-acyl-carrier-protein [chloroplast] + 0.40478 Guanosine triphosphate [cytosol] + 0.69281 2-Deoxythymidine 5-triphosphate [cytosol] + 146.269 Valine [cytosol] + 1.58654 Ornithine [chloroplast] + 66.6617 Phenylalanine [cytosol] + 18.4787 Glucose [cytosol] → 779.97 Acyl-carrier protein [chloroplast] + 3125.54 H+, proton [chloroplast]. Light limiting biomass, no gene assigned. Closed in the default model.